Biosynthesis of antibiotics in Yarrowia lipolytica (part 3 of 3)
Subsystem of v4.1.2 (Halion1/dFBA-Y.lipo), a genome-scale metabolic model of Yarrowia lipolytica. It holds 279 reactions and 200 genes.

187. arginase (y000206), EC 3.5.3.1
   H2O + L-arginine -> ornithine + urea  (cytoplasm)
   Genes: YALI0E07535g
   Note: Reaction included due to orthology and bidirectional BLAST with S. cerevisiae gene, added by getModelFromHomology

188. ornithine carbamoyltransferase (y000816), EC 2.1.3.3
   carbamoyl phosphate + ornithine -> H+ + L-citrulline + phosphate  (cytoplasm)
   Genes: YALI0D14894g
   Note: Reaction included due to orthology and bidirectional BLAST with S. cerevisiae gene, added by getModelFromHomology

189. argininosuccinate synthase (y000208), EC 6.3.4.5
   ATP + L-aspartate + L-citrulline <-> (N(omega)-L-arginino)succinic acid + AMP + diphosphate + H+  (cytoplasm)
   Evidence: PMID 35347
   Note: Identified by MENECO to produce biomass components

190. ornithine decarboxylase (y000817), EC 4.1.1.17
   H+ + ornithine -> CO2 + putrescine  (cytoplasm)
   Genes: YALI0B11330g
   Note: Reaction included due to bidirectional BLAST with S. cerevisiae gene, added by getModelFromHomology

191. mitochondrial alcohol dehydrogenase (y000165), EC 1.1.1.1
   acetaldehyde + H+ + NADH -> ethanol + NAD  (mitochondrion)
   Genes: YALI0A15147g or YALI0A16379g or YALI0D25630g or YALI0E07766g or YALI0E17787g
   Evidence: PMID 12499363
   Note: Reaction included due to orthology with S. cerevisiae gene, added by getModelFromHomology

192. aldehyde dehydrogenase (2-methylbutanol, NAD) (y000167), EC 1.1.1.1
   2-methylbutanal + H+ + NADH -> 2-methylbutanol + NAD  (mitochondrion)
   Genes: YALI0A15147g or YALI0A16379g or YALI0D25630g or YALI0E07766g or YALI0E17787g
   Evidence: PMID 12499363
   Note: Reaction included due to orthology with S. cerevisiae gene, added by getModelFromHomology

193. aldehyde dehydrogenase (2-phenylethanol, NAD) (y000169), EC 1.1.1.-, 1.1.1.1, 1.1.1.284
   H+ + NADH + phenylacetaldehyde -> 2-phenylethanol + NAD  (cytoplasm)
   Genes: YALI0A15147g or YALI0A16379g or YALI0D25630g or YALI0E07766g or YALI0E17787g or YALI0F09603g
   Evidence: PMID 12702265
   Note: Reaction included due to orthology with S. cerevisiae gene, added by getModelFromHomology

194. aldehyde dehydrogenase (2-phenylethanol, NAD) (y000170), EC 1.1.1.1
   H+ + NADH + phenylacetaldehyde -> 2-phenylethanol + NAD  (mitochondrion)
   Genes: YALI0A15147g or YALI0A16379g or YALI0D25630g or YALI0E07766g or YALI0E17787g
   Evidence: PMID 12499363
   Note: Reaction included due to orthology with S. cerevisiae gene, added by getModelFromHomology

195. aldehyde dehydrogenase (acetylaldehyde, NAD) (y000174), EC 1.2.1.5
   acetaldehyde + H2O + NAD -> acetate + 2 H+ + NADH  (mitochondrion)
   Genes: YALI0C03025g or YALI0D07942g or YALI0E00264g or YALI0F04444g
   Evidence: PMID 15256563
   Note: Reaction included due to orthology with S. cerevisiae gene, added by getModelFromHomology

196. aldehyde dehydrogenase (indole-3-acetaldehyde, NAD) (y000176), EC 1.2.1.5
   H2O + indol-3-ylacetaldehyde + NAD -> 2 H+ + indole-3-acetate + NADH  (mitochondrion)
   Genes: YALI0C03025g or YALI0D07942g or YALI0E00264g or YALI0F04444g
   Note: Reaction included due to orthology with S. cerevisiae gene, added by getModelFromHomology

197. aldehyde dehydrogenase (isoamyl alcohol, NAD) (y000180), EC 1.1.1.1
   3-methylbutanal + H+ + NADH -> isoamylol + NAD  (mitochondrion)
   Genes: YALI0A15147g or YALI0A16379g or YALI0D25630g or YALI0E07766g or YALI0E17787g
   Evidence: PMID 12499363
   Note: Reaction included due to orthology with S. cerevisiae gene, added by getModelFromHomology

198. aldehyde dehydrogenase (isobutyl alcohol, NAD) (y000183), EC 1.1.1.1
   H+ + isobutyraldehyde + NADH -> isobutanol + NAD  (mitochondrion)
   Genes: YALI0A15147g or YALI0A16379g or YALI0D25630g or YALI0E07766g or YALI0E17787g
   Evidence: PMID 12499363
   Note: Reaction included due to orthology with S. cerevisiae gene, added by getModelFromHomology

199. aldehyde dehydrogenase (tryptophol, NAD) (y000187), EC 1.1.1.1
   H+ + indol-3-ylacetaldehyde + NADH -> NAD + tryptophol  (mitochondrion)
   Genes: YALI0A15147g or YALI0A16379g or YALI0D25630g or YALI0E07766g or YALI0E17787g
   Evidence: PMID 12499363
   Note: Reaction included due to orthology with S. cerevisiae gene, added by getModelFromHomology

200. Aminobutyraldehyde dehydrogenase (y000201), EC 1.2.1.5
   4-aminobutanal + H2O + NAD -> gamma-aminobutyrate + 2 H+ + NADH  (mitochondrion)
   Genes: YALI0C03025g or YALI0D07942g or YALI0E00264g or YALI0F04444g

201. aspartate kinase (y000215), EC 2.7.2.4
   ATP + L-aspartate -> 4-phospho-L-aspartate + ADP  (cytoplasm)
   Genes: YALI0D11704g
   Evidence: PMID 9315655
   Note: Reaction included due to orthology and bidirectional BLAST with S. cerevisiae gene, added by getModelFromHomology

202. aspartate-semialdehyde dehydrogenase (y000219), EC 1.2.1.11
   4-phospho-L-aspartate + H+ + NADPH -> L-aspartate 4-semialdehyde + NADP(+) + phosphate  (cytoplasm)
   Genes: YALI0D13596g
   Evidence: PMID 2570346
   Note: Reaction included due to orthology and bidirectional BLAST with S. cerevisiae gene, added by getModelFromHomology

203. homoserine dehydrogenase (NADH) (y000546), EC 1.1.1.3
   H+ + L-aspartate 4-semialdehyde + NADH -> L-homoserine + NAD  (cytoplasm)
   Genes: YALI0D01089g
   Evidence: PMID 8500624, 11341914
   Note: Reaction included due to orthology and bidirectional BLAST with S. cerevisiae gene, added by getModelFromHomology

204. homoserine dehydrogenase (NADP) (y000547), EC 1.1.1.3
   H+ + L-aspartate 4-semialdehyde + NADPH -> L-homoserine + NADP(+)  (cytoplasm)
   Genes: YALI0D01089g
   Evidence: PMID 8500624
   Note: Reaction included due to orthology and bidirectional BLAST with S. cerevisiae gene, added by getModelFromHomology

205. C-s24 sterol reductase (y000244), EC 1.3.1.71
   ergosta-5,7,22,24(28)-tetraen-3beta-ol + H+ + NADPH -> ergosterol + NADP(+)  (endoplasmic reticulum)
   Genes: YALI0D19206g
   Note: Reaction included due to orthology and bidirectional BLAST with S. cerevisiae gene, added by getModelFromHomology

206. CAAX farnesyltransferase (y000249), EC 2.5.1.58
   4-hydroxybenzoate + nonaprenyl diphosphate <-> diphosphate + 2 H+ + nonaprenyl 4-hydroxybenzoate  (cytoplasm)
   Genes: YALI0D14762g and YALI0B16126g
   Evidence: PMID 1763050
   Note: Reaction included due to orthology with S. cerevisiae gene, added by getModelFromHomology

207. catalase (y000255), EC 1.11.1.6
   2 hydrogen peroxide -> 2 H2O + oxygen  (cytoplasm)
   Genes: YALI0E34265g or YALI0E34749g or YALI0F30987g
   Evidence: PMID 3536508

208. catalase (y000256), EC 1.11.1.6
   2 hydrogen peroxide -> 2 H2O + oxygen  (peroxisome)
   Genes: YALI0E34265g or YALI0E34749g or YALI0F30987g
   Evidence: PMID 9931255

209. citrate to cis-aconitate(3-), cytoplasmic (y000303), EC 4.2.1.3
   citrate <-> cis-aconitate + H2O  (cytoplasm)
   Genes: YALI0D09361g or YALI0E14949g
   Evidence: PMID 15975908

210. cis-aconitate(3-) to isocitrate (y002305), EC 4.2.1.3
   cis-aconitate + H2O <-> isocitrate  (cytoplasm)
   Genes: YALI0D09361g or YALI0E14949g
   Evidence: PMID 15975908

211. cysteine synthase (y000312), EC 2.5.1.47, 2.5.1.49
   hydrogen sulfide + O-acetyl-L-serine -> acetate + H+ + L-cysteine  (cytoplasm)
   Genes: YALI0D25168g
   Evidence: PMID 21623372, 7765825
   Note: Reaction included due to orthology and bidirectional BLAST with S. cerevisiae gene, added by getModelFromHomology

212. formaldehyde dehydrogenase (y000443), EC 1.1.1.-, 1.1.1.1, 1.1.1.284
   formaldehyde + glutathione + NAD -> H+ + NADH + S-formylglutathione  (cytoplasm)
   Genes: YALI0F09603g
   Note: Reaction included due to orthology and bidirectional BLAST with S. cerevisiae gene, added by getModelFromHomology

213. hexokinase (D-fructose:ATP) (y000533), EC 2.7.1.1
   ATP + D-fructose -> ADP + D-fructose 6-phosphate + H+  (cytoplasm)
   Genes: YALI0B22308g
   Note: Reaction included due to bidirectional BLAST with S. cerevisiae gene, added by getModelFromHomology

214. hexokinase (D-glucose:ATP) (y000534), EC 2.7.1.1, 2.7.1.2
   ATP + D-glucose -> ADP + D-glucose 6-phosphate + H+  (cytoplasm)
   Genes: YALI0B22308g or YALI0E15488g
   Evidence: PMID 6394965
   Note: Reaction included due to bidirectional BLAST with S. cerevisiae gene, added by getModelFromHomology

215. myo-inositol-1-phosphate synthase (y000758), EC 5.5.1.4
   D-glucose 6-phosphate -> 1D-myo-inositol 1-phosphate  (cytoplasm)
   Genes: YALI0B04312g
   Note: Reaction included due to orthology and bidirectional BLAST with S. cerevisiae gene, added by getModelFromHomology

216. phosphoglucomutase (y000888), EC 5.4.2.2
   D-glucose 6-phosphate <-> D-glucose 1-phosphate  (cytoplasm)
   Genes: YALI0E02090g
   Evidence: PMID 18042468, 8119301
   Note: Reaction included due to orthology and bidirectional BLAST with S. cerevisiae gene, added by getModelFromHomology

217. UTP-glucose-1-phosphate uridylyltransferase (y001084), EC 2.7.7.9
   D-glucose 1-phosphate + H+ + UTP <-> diphosphate + UDP-D-glucose  (cytoplasm)
   Genes: YALI0A02310g
   Evidence: PMID 7588797
   Note: Reaction included due to orthology and bidirectional BLAST with S. cerevisiae gene, added by getModelFromHomology

218. UDPglucose 4-epimerase (y001070), EC 5.1.3.2, 5.1.3.3
   UDP-D-glucose <-> UDP-D-galactose  (cytoplasm)
   Genes: YALI0E26829g
   Note: Reaction included due to orthology and bidirectional BLAST with S. cerevisiae gene, added by getModelFromHomology

219. hexokinase (D-mannose:ATP) (y000535), EC 2.7.1.1
   ATP + D-mannose -> ADP + D-mannose 6-phosphate + H+  (cytoplasm)
   Genes: YALI0B22308g
   Note: Reaction included due to bidirectional BLAST with S. cerevisiae gene, added by getModelFromHomology

220. phosphomannomutase (y000902), EC 5.4.2.8
   D-mannose 1-phosphate <-> D-mannose 6-phosphate  (cytoplasm)
   Genes: YALI0D13112g
   Note: Reaction included due to bidirectional BLAST with S. cerevisiae gene, added by getModelFromHomology

221. isocitrate dehydrogenase (NADP+), peroxisomal (y000661), EC 1.1.1.42
   isocitrate + NADP(+) -> 2-oxoglutarate + CO2 + NADPH  (peroxisome)
   Genes: YALI0F04095g
   Evidence: PMID 9175438
   Note: Reaction included due to orthology and bidirectional BLAST with S. cerevisiae gene, added by getModelFromHomology

222. aspartate transaminase (y000218), EC 2.6.1.1
   2-oxoglutarate + L-aspartate <-> L-glutamate + oxaloacetate  (peroxisome)
   Genes: YALI0B02178g or YALI0F29337g
   Evidence: PMID 9288922
   Note: Reaction included due to bidirectional BLAST with S. cerevisiae gene, added by getModelFromHomology

223. tyrosine transaminase (y001065), EC 2.6.1.1
   3-(4-hydroxyphenyl)pyruvate + L-glutamate -> 2-oxoglutarate + L-tyrosine  (peroxisome)
   Genes: YALI0B02178g or YALI0F29337g
   Note: Reaction included due to bidirectional BLAST with S. cerevisiae gene, added by getModelFromHomology

224. L-erythro-4-hydroxyglutamate:2-oxoglutarate aminotransferase (y000683), EC 2.6.1.1
   2-oxoglutarate + erythro-4-hydroxy-L-glutamic acid -> 4-hydroxy-2-oxoglutarate + L-glutamate  (peroxisome)
   Genes: YALI0B02178g or YALI0F29337g
   Note: Reaction included due to bidirectional BLAST with S. cerevisiae gene, added by getModelFromHomology

225. malate dehydrogenase, peroxisomal (y000715), EC 1.1.1.37
   (S)-malate + NAD <-> H+ + NADH + oxaloacetate  (peroxisome)
   Genes: YALI0D16753g or YALI0E14190g
   Evidence: PMID 9175438
   Note: Reaction included due to bidirectional BLAST with S. cerevisiae gene, added by getModelFromHomology

226. itaconate-CoA ligase (ADP-forming) (y000668), EC 6.2.1.5
   ATP + CoA + itaconate <-> ADP + itaconyl-CoA + phosphate  (mitochondrion)
   Genes: YALI0D04741g and YALI0E24013g
   Evidence: PMID 9874242
   Note: Reaction included due to orthology and bidirectional BLAST with S. cerevisiae gene, added by getModelFromHomology

227. L-allo-threonine aldolase (y000675), EC 4.1.2.48
   L-allothreonine -> acetaldehyde + L-glycine  (cytoplasm)
   Genes: YALI0A21417g
   Evidence: PMID 9151955
   Note: Reaction included due to orthology and bidirectional BLAST with S. cerevisiae gene, added by getModelFromHomology

228. L-hydroxyproline reductase (NADP) (y000687), EC 1.5.1.2
   1-pyrroline-3-hydroxy-5-carboxylic acid + 2 H+ + NADPH -> L-proline + NADP(+)  (cytoplasm)
   Genes: YALI0B14399g
   Note: Reaction included due to orthology with S. cerevisiae gene, added by getModelFromHomology

229. L-threonine deaminase (y000692), EC 4.3.1.17, 4.3.1.19
   L-threonine -> 2-oxobutanoate + ammonium  (cytoplasm)
   Genes: YALI0E10307g
   Evidence: PMID 1628804
   Note: Reaction included due to bidirectional BLAST with S. cerevisiae gene, added by getModelFromHomology

230. L-threonine deaminase (y000693), EC 4.3.1.19
   L-threonine -> 2-oxobutanoate + ammonium  (mitochondrion)
   Genes: YALI0D02497g
   Evidence: PMID 3289762
   Note: Reaction included due to orthology and bidirectional BLAST with S. cerevisiae gene, added by getModelFromHomology

231. 2-aceto-2-hydroxybutanoate synthase (y000016), EC 2.2.1.6
   2-oxobutanoate + H+ + pyruvate -> (S)-2-acetyl-2-hydroxybutanoate + CO2  (mitochondrion)
   Genes: YALI0C00253g or (YALI0C09636g and YALI0C00253g)
   Evidence: PMID 8972574
   Note: Reaction included due to orthology and bidirectional BLAST with S. cerevisiae gene, added by getModelFromHomology, manual curated grRules

232. ketol-acid reductoisomerase (2-aceto-2-hydroxybutanoate) (y000669), EC 1.1.1.86
   (S)-2-acetyl-2-hydroxybutanoate + H+ + NADPH -> (2R,3R)-2,3-dihydroxy-3-methylpentanoate + NADP(+)  (mitochondrion)
   Genes: YALI0D03135g
   Evidence: PMID 3027658
   Note: Reaction included due to orthology and bidirectional BLAST with S. cerevisiae gene, added by getModelFromHomology

233. dihydroxy-acid dehydratase (2,3-dihydroxy-3-methylpentanoate) (y000353), EC 4.2.1.9
   (2R,3R)-2,3-dihydroxy-3-methylpentanoate -> (S)-3-methyl-2-oxopentanoate + H2O  (mitochondrion)
   Genes: YALI0C23408g
   Evidence: PMID 14576278
   Note: Reaction included due to orthology and bidirectional BLAST with S. cerevisiae gene, added by getModelFromHomology

234. lanosterol synthase (y000698), EC 5.4.99.7
   (S)-2,3-epoxysqualene -> lanosterol  (cytoplasm)
   Genes: YALI0F04378g
   Note: Reaction included due to bidirectional BLAST with S. cerevisiae gene, added by getModelFromHomology

235. cytochrome P450 lanosterol 14-alpha-demethylase (NADP) (y000317), EC 1.14.13.70, 1.6.2.4
   2 H+ + lanosterol + 3 NADPH + 3 oxygen -> 4,4-dimethyl-5alpha-cholesta-8,14,24-trien-3beta-ol + formate + 4 H2O + 3 NADP(+)  (cytoplasm)
   Genes: YALI0B05126g and YALI0D04422g
   Evidence: PMID 10622712
   Note: Reaction included due to bidirectional BLAST with S. cerevisiae gene, added by getModelFromHomology

236. C-14 sterol reductase (y000231), EC 1.3.1.70
   4,4-dimethyl-5alpha-cholesta-8,14,24-trien-3beta-ol + H+ + NADPH -> 14-demethyllanosterol + NADP(+)  (cytoplasm)
   Genes: YALI0B23298g
   Note: Reaction included due to orthology and bidirectional BLAST with S. cerevisiae gene, added by getModelFromHomology

237. C-4 sterol methyl oxidase (4,4-dimethylzymosterol) (y000241), EC 1.14.13.72
   14-demethyllanosterol + 3 H+ + 3 NADPH + 3 oxygen -> 4beta-methylzymosterol-4alpha-carboxylic acid + 4 H2O + 3 NADP(+)  (cytoplasm)
   Genes: YALI0F11297g
   Note: Reaction included due to bidirectional BLAST with S. cerevisiae gene, added by getModelFromHomology

238. C-3 sterol dehydrogenase (4-methylzymosterol) (y000235), EC 1.1.1.170
   4beta-methylzymosterol-4alpha-carboxylic acid + NAD -> 3-dehydro-4-methylzymosterol + CO2 + H+ + NADH  (cytoplasm)
   Genes: YALI0C22165g
   Note: Reaction included due to orthology and bidirectional BLAST with S. cerevisiae gene, added by getModelFromHomology

239. C-3 sterol keto reductase (4-methylzymosterol) (y000236), EC 1.1.1.270
   3-dehydro-4-methylzymosterol + H+ + NADPH -> 4alpha-methylzymosterol + NADP(+)  (cytoplasm)
   Genes: YALI0B17644g
   Note: Reaction included due to orthology and bidirectional BLAST with S. cerevisiae gene, added by getModelFromHomology

240. C-4 methyl sterol oxidase (y000238), EC 1.14.13.72
   4alpha-methylzymosterol + H+ + NADPH + oxygen -> H2O + NADP(+) + zymosterol intermediate 1a  (cytoplasm)
   Genes: YALI0F11297g
   Note: Reaction included due to bidirectional BLAST with S. cerevisiae gene, added by getModelFromHomology

241. C-4 methyl sterol oxidase (y000239), EC 1.14.13.72
   H+ + NADPH + oxygen + zymosterol intermediate 1a -> 2 H2O + NADP(+) + zymosterol intermediate 1b  (cytoplasm)
   Genes: YALI0F11297g
   Note: Reaction included due to bidirectional BLAST with S. cerevisiae gene, added by getModelFromHomology

242. C-4 methyl sterol oxidase (y000240), EC 1.14.13.72
   H+ + NADPH + oxygen + zymosterol intermediate 1b -> H2O + NADP(+) + zymosterol intermediate 1c  (cytoplasm)
   Genes: YALI0F11297g
   Evidence: PMID 22194828
   Note: Reaction included due to bidirectional BLAST with S. cerevisiae gene, added by getModelFromHomology

243. malonyl-CoA-ACP transacylase (y000721), EC 2.3.1.39
   ACP1 + malonyl-CoA <-> carboxyacetyl-ACP + CoA  (mitochondrion)
   Genes: (YALI0F30679g and YALI0A19096g and YALI0C19624g and YALI0D14850g) or (YALI0D24629g and YALI0F29975g and YALI0E18590g)
   Evidence: PMID 15387819
   Note: Reaction curated in iYali4.0

244. nucleoside diphosphate kinase (y000796), EC 2.7.4.6
   ATP + dADP -> ADP + dATP  (cytoplasm)
   Genes: YALI0F09229g
   Note: Reaction included due to orthology with S. cerevisiae gene, added by getModelFromHomology

245. nucleoside diphosphate kinase (y000797), EC 2.7.4.6
   ATP + dCDP -> ADP + dCTP  (cytoplasm)
   Genes: YALI0F09229g
   Note: Reaction included due to orthology with S. cerevisiae gene, added by getModelFromHomology

246. nucleoside diphosphate kinase (y000798), EC 2.7.4.6
   ATP + dGDP -> ADP + dGTP  (cytoplasm)
   Genes: YALI0F09229g
   Note: Reaction included due to orthology with S. cerevisiae gene, added by getModelFromHomology

247. nucleoside diphosphate kinase (y000799), EC 2.7.4.6
   ATP + dTDP -> ADP + dTTP  (cytoplasm)
   Genes: YALI0F09229g
   Note: Reaction included due to orthology with S. cerevisiae gene, added by getModelFromHomology

248. nucleoside diphosphate kinase (y000800), EC 2.7.4.6
   ATP + GDP -> ADP + GTP  (cytoplasm)
   Genes: YALI0F09229g
   Note: Reaction included due to orthology with S. cerevisiae gene, added by getModelFromHomology

249. nucleoside diphosphate kinase (y000801), EC 2.7.4.6
   ATP + IDP -> ADP + ITP  (cytoplasm)
   Genes: YALI0F09229g
   Note: Reaction included due to orthology with S. cerevisiae gene, added by getModelFromHomology

250. nucleoside diphosphate kinase (y000802), EC 2.7.4.6
   ATP + dIDP <-> ADP + dITP  (cytoplasm)
   Genes: YALI0F09229g
   Note: Reaction included due to orthology with S. cerevisiae gene, added by getModelFromHomology

251. nucleoside diphosphate kinase (y000803), EC 2.7.4.6
   ATP + dUDP <-> ADP + dUTP  (cytoplasm)
   Genes: YALI0F09229g
   Note: Reaction included due to orthology with S. cerevisiae gene, added by getModelFromHomology

252. nucleoside-diphosphate kinase (ATP:UDP) (y000811), EC 2.7.4.6
   ATP + UDP -> ADP + UTP  (cytoplasm)
   Genes: YALI0F09229g
   Note: Reaction included due to orthology with S. cerevisiae gene, added by getModelFromHomology

253. UDP-N-acetylglucosamine diphosphorylase (y001069), EC 2.7.7.23
   H+ + N-acetyl-alpha-D-glucosamine 1-phosphate + UTP <-> diphosphate + UDP-N-acetyl-alpha-D-glucosamine  (cytoplasm)
   Genes: YALI0E03146g
   Evidence: PMID 16408321
   Note: Reaction included due to orthology and bidirectional BLAST with S. cerevisiae gene, added by getModelFromHomology

254. phosphoacetylglucosamine mutase (y000882), EC 5.4.2.3
   N-acetyl-D-glucosamine 6-phosphate <-> N-acetyl-alpha-D-glucosamine 1-phosphate  (cytoplasm)
   Genes: YALI0E29579g
   Evidence: PMID 8174553
   Note: Reaction included due to orthology and bidirectional BLAST with S. cerevisiae gene, added by getModelFromHomology

255. phosphoribosyl amino imidazolesuccinocarbozamide synthetase (y000908), EC 6.3.2.6
   ATP + L-aspartate + phosphoribosyl-carboxy-aminoimidazole -> 5'-phosphoribosyl-4-(N-succinocarboxamide)-5-aminoimidazole + ADP + H+ + phosphate  (cytoplasm)
   Genes: YALI0E33033g
   Note: Reaction included due to orthology and bidirectional BLAST with S. cerevisiae gene, added by getModelFromHomology

256. adenylosuccinate lyase (AICAR) (y000151), EC 4.3.2.2
   5'-phosphoribosyl-4-(N-succinocarboxamide)-5-aminoimidazole -> AICAR + fumarate  (cytoplasm)
   Genes: YALI0B17402g
   Note: Reaction included due to orthology and bidirectional BLAST with S. cerevisiae gene, added by getModelFromHomology

257. proline oxidase (NAD) (y000940), EC 1.5.5.2
   FAD + L-proline -> 1-pyrroline-5-carboxylate + FADH2  (mitochondrion)
   Genes: YALI0B09625g
   Note: Reaction included due to orthology with S. cerevisiae gene, added by getModelFromHomology

258. pyrroline-5-carboxylate reductase (y000957), EC 1.5.1.2
   1-pyrroline-5-carboxylate + 2 H+ + NADPH -> L-proline + NADP(+)  (cytoplasm)
   Genes: YALI0B14399g
   Note: Reaction included due to orthology with S. cerevisiae gene, added by getModelFromHomology

259. pyruvate dehydrogenase (y000961), EC 1.2.4.1, 1.8.1.4, 2.3.1.12
   CoA + NAD + pyruvate -> acetyl-CoA + CO2 + NADH  (mitochondrion)
   Genes: YALI0E27005g and YALI0F20702g and YALI0D20768g and YALI0B09845g and YALI0D23683g
   Evidence: PMID 8433986
   Note: Reaction included due to orthology and bidirectional BLAST with S. cerevisiae gene, added by getModelFromHomology, manual curated grRules

260. squalene epoxidase (NAD) (y001010), EC 1.14.14.17
   H+ + NADH + oxygen + squalene -> (S)-2,3-epoxysqualene + H2O + NAD  (endoplasmic reticulum)
   Genes: YALI0E15730g
   Evidence: PMID 10622712
   Note: Reaction included due to orthology and bidirectional BLAST with S. cerevisiae gene, added by getModelFromHomology

261. squalene epoxidase (NADP) (y001011), EC 1.14.14.17
   H+ + NADPH + oxygen + squalene -> (S)-2,3-epoxysqualene + H2O + NADP(+)  (endoplasmic reticulum)
   Genes: YALI0E15730g
   Evidence: PMID 10622712
   Note: Reaction included due to orthology and bidirectional BLAST with S. cerevisiae gene, added by getModelFromHomology

262. sulfate adenylyltransferase (y001025), EC 2.7.7.4
   ATP + H+ + sulphate -> 5'-adenylyl sulfate + diphosphate  (cytoplasm)
   Genes: YALI0B08184g
   Evidence: PMID 197388
   Note: Reaction included due to orthology and bidirectional BLAST with S. cerevisiae gene, added by getModelFromHomology

263. tetrahydrofolate aminomethyltransferase (y001030), EC 1.4.4.2, 1.8.1.4, 2.1.2.10
   5,10-methenyl-THF + H2O -> 5-formyltetrahydrofolic acid + H+  (mitochondrion)
   Genes: YALI0E00242g and YALI0F02849g and YALI0D20768g and YALI0A09856g
   Note: Reaction included due to orthology and bidirectional BLAST with S. cerevisiae gene, added by getModelFromHomology, manual curated grRules

264. threonine aldolase (y001040), EC 4.1.2.48
   L-threonine -> acetaldehyde + L-glycine  (cytoplasm)
   Genes: YALI0A21417g
   Evidence: PMID 9151955
   Note: Reaction included due to orthology and bidirectional BLAST with S. cerevisiae gene, added by getModelFromHomology

265. 3-oxoacyl-ACP reductase (3-hydroxybutanoyl-ACP) (y002145), EC 1.1.1.100
   H+ + NADPH + acetoacetyl-ACP -> NADP(+) + 3-hydroxybutanoyl-ACP  (mitochondrion)
   Genes: YALI0C19965g or YALI0D05929g or YALI0F29975g
   Evidence: PMID 9388293
   Note: Reaction included due to orthology with S. cerevisiae gene, added by getModelFromHomology

266. 3-oxoacyl-ACP reductase (3-hydroxyhexanoyl-ACP) (y002146), EC 1.1.1.100
   H+ + NADPH + 3-oxo-hexanoyl-ACP -> NADP(+) + 3-hydroxyhexanoyl-ACP  (mitochondrion)
   Genes: YALI0C19965g or YALI0D05929g or YALI0F29975g
   Evidence: PMID 9388293
   Note: Reaction included due to orthology with S. cerevisiae gene, added by getModelFromHomology

267. 3-oxoacyl-ACP reductase (3-hydroxyoctanoyl-ACP) (y002147), EC 1.1.1.100
   H+ + NADPH + 3-oxo-octanoyl-ACP -> NADP(+) + 3-hydroxyoctanoyl-ACP  (mitochondrion)
   Genes: YALI0C19965g or YALI0D05929g or YALI0F29975g
   Evidence: PMID 9388293
   Note: Reaction included due to orthology with S. cerevisiae gene, added by getModelFromHomology

268. acetyl-CoA C-acyltransferase (acetyl-CoA) (y002283), EC 2.3.1.16
   CoA + acetoacetyl-CoA -> 2 acetyl-CoA  (peroxisome)
   Genes: YALI0E18568g
   Evidence: PMID 12697341
   Note: Reaction included due to orthology and bidirectional BLAST with S. cerevisiae gene, added by getModelFromHomology

269. acetyl-CoA C-acyltransferase (butanoyl-CoA) (y002284), EC 2.3.1.16
   CoA + 3-oxohexanoyl-CoA -> acetyl-CoA + butanoyl-CoA  (peroxisome)
   Genes: YALI0E18568g
   Evidence: PMID 12697341
   Note: Reaction included due to orthology and bidirectional BLAST with S. cerevisiae gene, added by getModelFromHomology

270. acetyl-CoA C-acyltransferase (hexanoyl-CoA) (y002285), EC 2.3.1.16
   CoA + 3-oxooctanoyl-CoA -> acetyl-CoA + hexanoyl-CoA  (peroxisome)
   Genes: YALI0E18568g
   Evidence: PMID 12697341
   Note: Reaction included due to orthology and bidirectional BLAST with S. cerevisiae gene, added by getModelFromHomology

271. acetyl-CoA C-acyltransferase (stearoyl-CoA) (y002286), EC 2.3.1.16
   CoA + 3-oxoicosanoyl-CoA -> acetyl-CoA + stearoyl-CoA  (peroxisome)
   Genes: YALI0E18568g
   Evidence: PMID 12697341
   Note: Reaction included due to orthology and bidirectional BLAST with S. cerevisiae gene, added by getModelFromHomology

272. acetyl-CoA C-acyltransferase (icosanoyl-CoA) (y002287), EC 2.3.1.16
   CoA + 3-oxodocosanoyl-CoA -> acetyl-CoA + icosanoyl-CoA  (peroxisome)
   Genes: YALI0E18568g
   Evidence: PMID 12697341
   Note: Reaction included due to orthology and bidirectional BLAST with S. cerevisiae gene, added by getModelFromHomology

273. acetyl-CoA C-acyltransferase (docosanoyl-CoA) (y002288), EC 2.3.1.16
   CoA + 3-oxotetracosanoyl-CoA -> acetyl-CoA + docosanoyl-CoA  (peroxisome)
   Genes: YALI0E18568g
   Evidence: PMID 12697341
   Note: Reaction included due to orthology and bidirectional BLAST with S. cerevisiae gene, added by getModelFromHomology

274. acetyl-CoA C-acyltransferase (cis-tetradec-7-enoyl-CoA) (y002289), EC 2.3.1.16
   CoA + 3-oxo-cis-hexadec-9-enoyl-CoA -> acetyl-CoA + cis-tetradec-7-enoyl-CoA  (peroxisome)
   Genes: YALI0E18568g
   Evidence: PMID 12697341
   Note: Reaction included due to orthology and bidirectional BLAST with S. cerevisiae gene, added by getModelFromHomology

275. acetyl-CoA C-acyltransferase (cis-dodec-5-enoyl-CoA) (y002290), EC 2.3.1.16
   CoA + 3-oxo-cis-tetradec-7-enoyl-CoA -> acetyl-CoA + cis-dodec-5-enoyl-CoA  (peroxisome)
   Genes: YALI0E18568g
   Evidence: PMID 12697341
   Note: Reaction included due to orthology and bidirectional BLAST with S. cerevisiae gene, added by getModelFromHomology

276. acetyl-CoA C-acyltransferase (cis-dec-3-enoyl-CoA) (y002291), EC 2.3.1.16
   CoA + 3-oxo-cis-dodec-5-enoyl-CoA -> acetyl-CoA + cis-dec-3-enoyl-CoA  (peroxisome)
   Genes: YALI0E18568g
   Evidence: PMID 12697341
   Note: Reaction included due to orthology and bidirectional BLAST with S. cerevisiae gene, added by getModelFromHomology

277. acetyl-CoA C-acyltransferase (cis-hexadec-7-enoyl-CoA) (y002292), EC 2.3.1.16
   CoA + 3-oxo-cis-octadec-9-enoyl-CoA -> acetyl-CoA + cis-hexadec-7-enoyl-CoA  (peroxisome)
   Genes: YALI0E18568g
   Evidence: PMID 12697341
   Note: Reaction included due to orthology and bidirectional BLAST with S. cerevisiae gene, added by getModelFromHomology

278. acetyl-CoA C-acyltransferase (cis-tetradec-5-enoyl-CoA) (y002293), EC 2.3.1.16
   CoA + 3-oxo-cis-hexadec-7-enoyl-CoA -> acetyl-CoA + cis-tetradec-5-enoyl-CoA  (peroxisome)
   Genes: YALI0E18568g
   Evidence: PMID 12697341
   Note: Reaction included due to orthology and bidirectional BLAST with S. cerevisiae gene, added by getModelFromHomology

279. acetyl-CoA C-acyltransferase (cis-dodec-3-enoyl-CoA) (y002294), EC 2.3.1.16
   CoA + 3-oxo-cis-tetradec-5-enoyl-CoA -> acetyl-CoA + cis-dodec-3-enoyl-CoA  (peroxisome)
   Genes: YALI0E18568g
   Evidence: PMID 12697341
   Note: Reaction included due to orthology and bidirectional BLAST with S. cerevisiae gene, added by getModelFromHomology